One subsystem of Lactobacillus parabuchneri strain FAM21731 (Tjmoutinho/Lactobacillus), a genome-scale metabolic model of Lentilactobacillus parabuchneri: 50 reactions and 42 genes.
The model file names no subsystems; reactions are grouped by the subsystem or pathway that their identifiers have in BiGG, VMH, KEGG or MetaCyc, so a group may be only a fragment of its pathway.

- H2O + ATP → ADP + Phosphate + H+ in the cytosol. ATP phosphohydrolase (protein-secreting) (EC 3.6.1.15, 3.6.1.3, 3.6.1.5), encoded by 152331_._16_._peg_._2605 or (152331_._16_._peg_._1559 or 152331_._16_._peg_._1761).
- Phosphate + Inosine ⇌ HYXN + Ribose 1-phosphate in the cytosol. inosine:phosphate alpha-D-ribosyltransferase (EC 2.4.2.1, 2.4.2.15), encoded by 152331_._16_._peg_._1693.
- PRPP + HYXN → PPi + H+ + IMP in the cytosol. IMP:diphosphate phospho-D-ribosyltransferase (EC 2.4.2.8), encoded by 152331_._16_._peg_._1808.
- GTP + L-Aspartate + IMP → Phosphate + GDP + 2 H+ + Adenylosuccinate in the cytosol. IMP:L-aspartate ligase (GDP-forming) (EC 6.3.4.4), encoded by 152331_._16_._peg_._412.
- Adenylosuccinate ⇌ AMP + Fumarate in the cytosol. N6-(1,2-dicarboxyethyl)AMP AMP-lyase (fumarate-forming) (EC 4.3.2.2), encoded by 152331_._16_._peg_._411 or 152331_._16_._peg_._411.
- SAICAR ⇌ H+ + Fumarate + AICAR in the cytosol. 1-(5'-Phosphoribosyl)-5-amino-4-(N-succinocarboxamide)-imidazole AMP-lyase (EC 4.3.2.2), encoded by 152331_._16_._peg_._411 or 152331_._16_._peg_._411.
- 10-Formyltetrahydrofolate + AICAR ⇌ Tetrahydrofolate + FAICAR in the cytosol. 10-Formyltetrahydrofolate:5'-phosphoribosyl-5-amino-4-imidazolecarboxamide formyltransferase (EC 2.1.2.3), encoded by 152331_._16_._peg_._550 and 152331_._16_._peg_._550.
- 10-Formyltetrahydrofolate + GAR ⇌ H+ + Tetrahydrofolate + N-Formyl-GAR in the cytosol. 10-Formyltetrahydrofolate:5'-phosphoribosylglycinamide formyltransferase (EC 2.1.2.2), encoded by 152331_._16_._peg_._551 or 152331_._16_._peg_._551.
- H2O + ATP + L-Glutamine + N-Formyl-GAR → ADP + Phosphate + L-Glutamate + H+ + 5'-Phosphoribosylformylglycinamidine in the cytosol. 5'-Phosphoribosylformylglycinamide:L-glutamine amido-ligase (ADP-forming) (EC 6.3.5.3), encoded by 152331_._16_._peg_._554 and 152331_._16_._peg_._555.
- ATP + 5'-Phosphoribosylformylglycinamidine ⇌ ADP + Phosphate + H+ + AIR in the cytosol. 2-(Formamido)-N1-(5-phosphoribosyl)acetamidine cyclo-ligase (ADP-forming) (EC 6.3.3.1), encoded by 152331_._16_._peg_._552 or 152331_._16_._peg_._552.
- H2O + IMP ⇌ FAICAR in the cytosol. IMP 1,2-hydrolase (decyclizing) (EC 2.1.2.3, 3.5.4.10), encoded by 152331_._16_._peg_._550 and 152331_._16_._peg_._550.
- H2O + NAD + IMP ⇌ NADH + H+ + XMP in the cytosol. IMP:NAD+ oxidoreductase (EC 1.1.1.205), encoded by 152331_._16_._peg_._318.
- H2O + ATP + L-Glutamine + XMP → PPi + AMP + L-Glutamate + 3 H+ + GMP in the cytosol. Xanthosine-5'-phosphate:L-glutamine amido-ligase (AMP-forming) (EC 6.3.5.2), no gene assigned.
- NADPH + 2 H+ + GMP → NADP + NH3 + IMP in the cytosol. inosine-5'-phosphate:NADP+ oxidoreductase (aminating) (EC 1.6.6.8, 1.7.1.7), encoded by 152331_._16_._peg_._413.
- ATP + H+ + GMP ⇌ ADP + GDP in the cytosol. ATP:GMP phosphotransferase (EC 2.7.4.8), encoded by 152331_._16_._peg_._2243 or 152331_._16_._peg_._2243.
- H2O + Inosine ⇌ D-Ribose + HYXN in the cytosol. Inosine ribohydrolase (EC 3.2.2.1, 3.2.2.2, 3.2.2.8), encoded by 152331_._16_._peg_._436 or 152331_._16_._peg_._828.
- H2O + Adenosine ⇌ D-Ribose + Adenine in the cytosol. Adenosine ribohydrolase (EC 3.2.2.1, 3.2.2.7, 3.2.2.8), encoded by 152331_._16_._peg_._436 or 152331_._16_._peg_._828.
- H2O + Xanthosine ⇌ D-Ribose + XAN in the cytosol. Xanthosine ribohydrolase (EC 3.2.2.1, 3.2.2.8), encoded by 152331_._16_._peg_._436 or 152331_._16_._peg_._828.
- H2O + Guanosine ⇌ D-Ribose + Guanine in the cytosol. Guanosine ribohydrolase (EC 3.2.2.1, 3.2.2.8), encoded by 152331_._16_._peg_._436 or 152331_._16_._peg_._828.
- Phosphate + Guanosine ⇌ Guanine + Ribose 1-phosphate in the cytosol. guanosine:phosphate alpha-D-ribosyltransferase (EC 2.4.2.1, 2.4.2.15), encoded by 152331_._16_._peg_._1693.
- PRPP + Guanine → PPi + H+ + GMP in the cytosol. GMP:diphosphate 5-phospho-alpha-D-ribosyltransferase (EC 2.4.2.22, 2.4.2.7, 2.4.2.8), encoded by 152331_._16_._peg_._1808.
- Phosphate + Deoxyguanosine ⇌ Guanine + deoxyribose-1-phosphate in the cytosol. Deoxyguanosine:orthophosphate ribosyltransferase (EC 2.4.2.1, 2.4.2.4), encoded by 152331_._16_._peg_._1693.
- H2O + H+ + Guanine → NH3 + XAN in the cytosol. Guanine aminohydrolase (EC 3.5.4.3), encoded by 152331_._16_._peg_._1452.
- PRPP + XAN → PPi + H+ + XMP in the cytosol. XMP:pyrophosphate phosphoribosyltransferase (EC 2.4.2.22, 2.4.2.8), encoded by 152331_._16_._peg_._1808 or 152331_._16_._peg_._1677.
- Phosphate + Xanthosine ⇌ XAN + Ribose 1-phosphate in the cytosol. Xanthosine:orthophosphate ribosyltransferase (EC 2.4.2.-, 2.4.2.1), encoded by 152331_._16_._peg_._1693.
- Phosphate + Adenosine ⇌ Adenine + Ribose 1-phosphate in the cytosol. Adenosine:phosphate alpha-D-ribosyltransferase (EC 2.4.2.1), encoded by 152331_._16_._peg_._1693.
- PRPP + Adenine → PPi + AMP + H+ in the cytosol. AMP:diphosphate phospho-D-ribosyltransferase (EC 2.4.2.7, 2.4.2.8), encoded by 152331_._16_._peg_._1085 or 152331_._16_._peg_._124.
- Phosphate + Deoxyadenosine ⇌ Adenine + deoxyribose-1-phosphate in the cytosol. Deoxyadenosine:orthophosphate ribosyltransferase (EC 2.4.2.1), encoded by 152331_._16_._peg_._1693.
- Phosphate + Deoxyinosine ⇌ HYXN + deoxyribose-1-phosphate in the cytosol. Deoxyinosine:orthophosphate ribosyltransferase (EC 2.4.2.1, 2.4.2.4), encoded by 152331_._16_._peg_._1693.
- Phosphate + Urate-3-ribonucleoside ⇌ Urate + Ribose 1-phosphate in the cytosol. urate-3-ribonucleoside:phosphate D-ribosyltransferase (EC 2.4.2.16), encoded by 152331_._16_._peg_._1695.
- H2O + Guanosine 3',5'-bis(diphosphate) → PPi + GDP in the cytosol. guanosine-3',5'-bis(diphosphate) 3'-diphosphohydrolase (EC 3.1.7.2), encoded by 152331_._16_._peg_._2382.
- ATP + AMP + H+ ⇌ 2 ADP in the cytosol. ATP:AMP phosphotransferase (EC 2.7.4.3), encoded by 152331_._16_._peg_._1662.
- ATP + Deoxyguanosine ⇌ ADP + H+ + dGMP in the cytosol. ATP:deoxyguanosine 5'-phosphotransferase (EC 2.7.1.113), encoded by ((152331_._16_._peg_._1631 or 152331_._16_._peg_._2045) and (152331_._16_._peg_._1631 or 152331_._16_._peg_._2045)) or (152331_._16_._peg_._1631 or 152331_._16_._peg_._2045).
- ATP + H+ + dGMP ⇌ ADP + dGDP in the cytosol. ATP:(d)GMP phosphotransferase (EC 2.7.4.12, 2.7.4.8), encoded by 152331_._16_._peg_._2243 or 152331_._16_._peg_._2243.
- H2O + L-Glutamine + PRPP → PPi + L-Glutamate + H+ + 5-Phosphoribosylamine in the cytosol. 5-phosphoribosylamine:diphosphate phospho-alpha-D-ribosyltransferase (glutamate-amidating) (EC 2.4.2.14), encoded by 152331_._16_._peg_._553 or 152331_._16_._peg_._1143.
- ATP + Glycine + 5-Phosphoribosylamine → ADP + Phosphate + H+ + GAR in the cytosol. 5-Phospho-D-ribosylamine:glycine ligase (ADP-forming) (EC 6.3.4.13), encoded by 152331_._16_._peg_._549.
- ATP + L-Aspartate + 5'-Phosphoribosyl-4-carboxy-5-aminoimidazole → ADP + Phosphate + H+ + SAICAR in the cytosol. 1-(5-Phosphoribosyl)-5-amino-4-carboxyimidazole:L-aspartate ligase (ADP-forming) (EC 6.3.2.6), encoded by 152331_._16_._peg_._557 or 152331_._16_._peg_._552.
- H2O + ADPribose → AMP + 2 H+ + ribose-5-phosphate in the cytosol. ADPribose ribophosphohydrolase (EC 3.6.1.-, 3.6.1.13, 3.6.1.21), encoded by 152331_._16_._peg_._195.
- ATP + Deoxyadenosine ⇌ ADP + H+ + dAMP in the cytosol. ATP:deoxyadenosine 5'-phosphotransferase (EC 2.7.1.76), encoded by (152331_._16_._peg_._1631 or 152331_._16_._peg_._2045) and (152331_._16_._peg_._1631 or 152331_._16_._peg_._2045).
- ATP + H+ + dAMP ⇌ ADP + dADP in the cytosol. ATP:dAMP phosphotransferase (EC 2.7.4.11, 2.7.4.3), encoded by 152331_._16_._peg_._1662.
- ADP + trdrd → H2O + dADP + trdox in the cytosol. 2'-Deoxyadenosine 5'-diphosphate:oxidized-thioredoxin 2'-oxidoreductase (EC 1.17.4.1), encoded by 152331_._16_._peg_._1192 and 152331_._16_._peg_._1925 and 152331_._16_._peg_._1926.
- ATP + GTP ⇌ AMP + 2 H+ + Guanosine 5'-triphosphate,3'-diphosphate in the cytosol. ATP:GTP 3'-diphosphotransferase (EC 2.7.6.5), encoded by 152331_._16_._peg_._2382 or (152331_._16_._peg_._1150 or 152331_._16_._peg_._219).
- ATP + Adenosine ⇌ ADP + AMP + H+ in the cytosol. ATP:adenosine 5'-phosphotransferase (EC 2.7.1.20, 2.7.1.74), encoded by 152331_._16_._peg_._2174.
- GDP + trdrd → H2O + dGDP + trdox in the cytosol. 2'-Deoxyguanosine 5'-diphosphate:oxidized-thioredoxin 2'-oxidoreductase (EC 1.17.4.1), encoded by 152331_._16_._peg_._1192 and 152331_._16_._peg_._1925 and 152331_._16_._peg_._1926.
- ATP + CO2 + NH3 ⇌ ADP + 2 H+ + Carbamoylphosphate in the cytosol. ATP:carbamate phosphotransferase (EC 2.7.2.2), encoded by 152331_._16_._peg_._457 or 152331_._16_._peg_._617.
- H2O + 5-Hydroxyisourate → H+ + 5-Hydroxy-2-oxo-4-ureido-2,5-dihydro-1H-imidazole-5-carboxylate in the cytosol. 5-Hydroxyisourate amidohydrolase (EC 3.5.2.17), encoded by 152331_._16_._peg_._672.
- 5-Hydroxy-2-oxo-4-ureido-2,5-dihydro-1H-imidazole-5-carboxylate → CO2 + (R)-Allantoin in the cytosol. rxn04457, no gene assigned.
- H2O + 2 H+ + Allantoate → CO2 + NH3 + Ureidoglycine in the cytosol. allantoate amidinohydrolase (decarboxylating) (EC 3.5.3.9), encoded by 152331_._16_._peg_._1176.
- H2O + Ureidoglycine ⇌ NH3 + Ureidoglycolate in the cytosol. Ureidoglycine aminohydrolase (EC 3.5.3.-, 3.5.3.26), encoded by 152331_._16_._peg_._1176 or 152331_._16_._peg_._618.
- H2O + 2 H+ + 5-Ureido-4-imidazole carboxylate ⇌ CO2 + NH3 + 5-Amino-4-imidazole carboxylate in the cytosol. rxn03323 (EC 3.5.3.-), encoded by 152331_._16_._peg_._618.

Genes: 152331_._16_._peg_._1808, 152331_._16_._peg_._2605, 152331_._16_._peg_._1559, 152331_._16_._peg_._1761, 152331_._16_._peg_._1693, 152331_._16_._peg_._411, 152331_._16_._peg_._2382, 152331_._16_._peg_._413, 152331_._16_._peg_._1662, 152331_._16_._peg_._1631, 152331_._16_._peg_._2045, 152331_._16_._peg_._436, 152331_._16_._peg_._828, 152331_._16_._peg_._1085, 152331_._16_._peg_._124, 152331_._16_._peg_._553, 152331_._16_._peg_._1143, 152331_._16_._peg_._412, 152331_._16_._peg_._2243, 152331_._16_._peg_._557, 152331_._16_._peg_._552, 152331_._16_._peg_._1677, 152331_._16_._peg_._550, 152331_._16_._peg_._195, 152331_._16_._peg_._1176, 152331_._16_._peg_._618, 152331_._16_._peg_._549, 152331_._16_._peg_._1695, 152331_._16_._peg_._1192, 152331_._16_._peg_._1925, 152331_._16_._peg_._1926, 152331_._16_._peg_._1150, 152331_._16_._peg_._219, 152331_._16_._peg_._318, 152331_._16_._peg_._554, 152331_._16_._peg_._555, 152331_._16_._peg_._2174, 152331_._16_._peg_._457, 152331_._16_._peg_._617, 152331_._16_._peg_._672, 152331_._16_._peg_._1452, 152331_._16_._peg_._551

Subsystem: Purine metabolism